# Biosynthesis of secondary metabolites - Sulfitobacter mediterraneus (part 1 of 2)
KEGG pathway smed01110
Organism: Sulfitobacter mediterraneus (Prokaryotes > Bacteria > Alphaproteobacteria > Sulfitobacter)
Derived from the reference map by orthology, which does not show that the pathway is active here.
Class: Pathway map

Valine/isoleucine biosynthesis, pyruvate => valine / 2-oxobutanoate => isoleucine (module M00019, complete in this genome):
Step 1: Pyruvate <=> (S)-2-Acetolactate. (S)-2-Acetolactate + CO2 <=> 2 Pyruvate (R00226, EC 2.2.1.6). Catalysed by acetolactate synthase I/II/III large subunit: JNX03_03480, JNX03_08915, JNX03_12515, JNX03_15920; acetolactate synthase I/III small subunit: ilvN (JNX03_03475).
Step 2: (S)-2-Acetolactate <=> 3-Hydroxy-3-methyl-2-oxobutanoic acid (R05071, EC 1.1.1.86). Catalysed by ketol-acid reductoisomerase: ilvC (JNX03_06785).
Step 3: 3-Hydroxy-3-methyl-2-oxobutanoic acid <=> (R)-2,3-Dihydroxy-3-methylbutanoate. (R)-2,3-Dihydroxy-3-methylbutanoate + NADP+ <=> 3-Hydroxy-3-methyl-2-oxobutanoic acid + NADPH + H+ (R04440, EC 1.1.1.86). Catalysed by ketol-acid reductoisomerase: ilvC.
Alternative to steps 2-3: (S)-2-Acetolactate => (R)-2,3-Dihydroxy-3-methylbutanoate. (R)-2,3-Dihydroxy-3-methylbutanoate + NADP+ <=> (S)-2-Acetolactate + NADPH + H+ (R04439, EC 1.1.1.86). Catalysed by ketol-acid reductoisomerase: ilvC.
Step 4: (R)-2,3-Dihydroxy-3-methylbutanoate <=> 3-Methyl-2-oxobutanoic acid. (R)-2,3-Dihydroxy-3-methylbutanoate <=> 3-Methyl-2-oxobutanoic acid + H2O (R04441, EC 4.2.1.9). Catalysed by dihydroxy-acid dehydratase: ilvD (JNX03_14475).
Step 5: 3-Methyl-2-oxobutanoic acid <=> L-Valine. L-Valine + 2-Oxoglutarate <=> 3-Methyl-2-oxobutanoic acid + L-Glutamate (R01214, EC 2.6.1.42). Catalysed by branched-chain amino acid aminotransferase: JNX03_12795, JNX03_16485, JNX03_18215.
Step 6: New starting compound: 2-Oxobutanoate <=> (S)-2-Aceto-2-hydroxybutanoate. Pyruvate + 2-Oxobutanoate <=> (S)-2-Aceto-2-hydroxybutanoate + CO2 (R08648, EC 2.2.1.6). Catalysed by acetolactate synthase I/II/III large subunit: JNX03_03480, JNX03_08915, JNX03_12515, JNX03_15920; acetolactate synthase I/III small subunit: ilvN.
Step 7: (S)-2-Aceto-2-hydroxybutanoate <=> (R)-3-Hydroxy-3-methyl-2-oxopentanoate (R05069, EC 1.1.1.86). Catalysed by ketol-acid reductoisomerase: ilvC.
Step 8: (R)-3-Hydroxy-3-methyl-2-oxopentanoate <=> (R)-2,3-Dihydroxy-3-methylpentanoate. (R)-2,3-Dihydroxy-3-methylpentanoate + NADP+ <=> (R)-3-Hydroxy-3-methyl-2-oxopentanoate + NADPH + H+ (R05068, EC 1.1.1.86). Catalysed by ketol-acid reductoisomerase: ilvC.
Step 9: (R)-2,3-Dihydroxy-3-methylpentanoate <=> (S)-3-Methyl-2-oxopentanoic acid. (R)-2,3-Dihydroxy-3-methylpentanoate <=> (S)-3-Methyl-2-oxopentanoic acid + H2O (R05070, EC 4.2.1.9). Catalysed by dihydroxy-acid dehydratase: ilvD.
Step 10: (S)-3-Methyl-2-oxopentanoic acid <=> L-Isoleucine. L-Isoleucine + 2-Oxoglutarate <=> (S)-3-Methyl-2-oxopentanoic acid + L-Glutamate (R02199, EC 2.6.1.42). Catalysed by branched-chain amino acid aminotransferase: JNX03_12795, JNX03_16485, JNX03_18215.

C5 isoprenoid biosynthesis, non-mevalonate pathway (module M00096, complete in this genome):
Step 1: D-Glyceraldehyde 3-phosphate + Pyruvate <=> 1-Deoxy-D-xylulose 5-phosphate. Pyruvate + D-Glyceraldehyde 3-phosphate <=> 1-Deoxy-D-xylulose 5-phosphate + CO2 (R05636, EC 2.2.1.7). Catalysed by 1-deoxy-D-xylulose-5-phosphate synthase: JNX03_12820.
Step 2: 1-Deoxy-D-xylulose 5-phosphate <=> 2-C-Methyl-D-erythritol 4-phosphate. 2-C-Methyl-D-erythritol 4-phosphate + NADP+ <=> 1-Deoxy-D-xylulose 5-phosphate + NADPH + H+ (R05688, EC 1.1.1.267). Catalysed by 1-deoxy-D-xylulose-5-phosphate reductoisomerase: JNX03_03800.
Step 3: 2-C-Methyl-D-erythritol 4-phosphate <=> 4-(Cytidine 5'-diphospho)-2-C-methyl-D-erythritol. 2-C-Methyl-D-erythritol 4-phosphate + CTP <=> 4-(Cytidine 5'-diphospho)-2-C-methyl-D-erythritol + Diphosphate (R05633, EC 2.7.7.60). Catalysed by 2-C-methyl-D-erythritol 4-phosphate cytidylyltransferase / 2-C-methyl-D-erythritol 2,4-cyclodiphosphate synthase: JNX03_04050.
Step 4: 4-(Cytidine 5'-diphospho)-2-C-methyl-D-erythritol <=> 2-Phospho-4-(cytidine 5'-diphospho)-2-C-methyl-D-erythritol. 4-(Cytidine 5'-diphospho)-2-C-methyl-D-erythritol + ATP <=> 2-Phospho-4-(cytidine 5'-diphospho)-2-C-methyl-D-erythritol + ADP (R05634, EC 2.7.1.148). Catalysed by 4-diphosphocytidyl-2-C-methyl-D-erythritol kinase: JNX03_09825.
Step 5: 2-Phospho-4-(cytidine 5'-diphospho)-2-C-methyl-D-erythritol <=> 2-C-Methyl-D-erythritol 2,4-cyclodiphosphate. 2-Phospho-4-(cytidine 5'-diphospho)-2-C-methyl-D-erythritol <=> 2-C-Methyl-D-erythritol 2,4-cyclodiphosphate + CMP (R05637, EC 4.6.1.12). Catalysed by 2-C-methyl-D-erythritol 4-phosphate cytidylyltransferase / 2-C-methyl-D-erythritol 2,4-cyclodiphosphate synthase: JNX03_04050.
Step 6: 2-C-Methyl-D-erythritol 2,4-cyclodiphosphate <=> 1-Hydroxy-2-methyl-2-butenyl 4-diphosphate. 2-C-Methyl-D-erythritol 2,4-cyclodiphosphate + 2 Reduced ferredoxin <=> 1-Hydroxy-2-methyl-2-butenyl 4-diphosphate + H2O + 2 Oxidized ferredoxin (R08689, EC 1.17.7.1). Catalysed by (E)-4-hydroxy-3-methylbut-2-enyl-diphosphate synthase: ispG (JNX03_03420). Alternatively: 1-Hydroxy-2-methyl-2-butenyl 4-diphosphate + H2O + Oxidized flavodoxin <=> 2-C-Methyl-D-erythritol 2,4-cyclodiphosphate + Reduced flavodoxin (R10859, EC 1.17.7.3). Catalysed by (E)-4-hydroxy-3-methylbut-2-enyl-diphosphate synthase: ispG.
Step 7: 1-Hydroxy-2-methyl-2-butenyl 4-diphosphate <=> Isopentenyl diphosphate. 1-Hydroxy-2-methyl-2-butenyl 4-diphosphate + 2 Reduced ferredoxin + 2 H+ <=> Isopentenyl diphosphate + 2 Oxidized ferredoxin + H2O (R05884, EC 1.17.7.4). Catalysed by 4-hydroxy-3-methylbut-2-en-1-yl diphosphate reductase: ispH (JNX03_11070).
Step 8: Isopentenyl diphosphate <=> Dimethylallyl diphosphate (R01123, EC 5.3.3.2). Catalysed by isopentenyl-diphosphate Delta-isomerase: idi (JNX03_19525).

Shikimate pathway, phosphoenolpyruvate + erythrose-4P => chorismate (module M00022, complete in this genome):
Step 1: Phosphoenolpyruvate + D-Erythrose 4-phosphate <=> 2-Dehydro-3-deoxy-D-arabino-heptonate 7-phosphate. Phosphoenolpyruvate + D-Erythrose 4-phosphate + H2O <=> 2-Dehydro-3-deoxy-D-arabino-heptonate 7-phosphate + Orthophosphate (R01826, EC 2.5.1.54). Catalysed by 3-deoxy-7-phosphoheptulonate synthase: JNX03_04705.
Step 2: 2-Dehydro-3-deoxy-D-arabino-heptonate 7-phosphate <=> 3-Dehydroquinate. 2-Dehydro-3-deoxy-D-arabino-heptonate 7-phosphate <=> 3-Dehydroquinate + Orthophosphate (R03083, EC 4.2.3.4). Catalysed by 3-dehydroquinate synthase: JNX03_03730.
Step 3: 3-Dehydroquinate <=> 3-Dehydroshikimate. 3-Dehydroquinate <=> 3-Dehydroshikimate + H2O (R03084, EC 4.2.1.10). Catalysed by 3-dehydroquinate dehydratase II: aroQ (JNX03_04620).
Step 4: 3-Dehydroshikimate <=> Shikimate. Shikimate + NADP+ <=> 3-Dehydroshikimate + NADPH + H+ (R02413, EC 1.1.1.25). Catalysed by shikimate dehydrogenase: JNX03_13485.
Step 5: Shikimate <=> Shikimate 3-phosphate. ATP + Shikimate <=> ADP + Shikimate 3-phosphate (R02412, EC 2.7.1.71). Catalysed by shikimate kinase: JNX03_03725.
Step 6: Shikimate 3-phosphate <=> 5-O-(1-Carboxyvinyl)-3-phosphoshikimate. Phosphoenolpyruvate + Shikimate 3-phosphate <=> Orthophosphate + 5-O-(1-Carboxyvinyl)-3-phosphoshikimate (R03460, EC 2.5.1.19). Catalysed by 3-phosphoshikimate 1-carboxyvinyltransferase: aroA (JNX03_09025).
Step 7: 5-O-(1-Carboxyvinyl)-3-phosphoshikimate <=> Chorismate. 5-O-(1-Carboxyvinyl)-3-phosphoshikimate <=> Chorismate + Orthophosphate (R01714, EC 4.2.3.5). Catalysed by chorismate synthase: aroC (JNX03_12775).

Tryptophan biosynthesis, chorismate => tryptophan (module M00023, complete in this genome):
Step 1: Chorismate <=> Anthranilate. Chorismate + Ammonia <=> Anthranilate + Pyruvate + H2O (R00985, EC 4.1.3.27). Catalysed by anthranilate synthase component I: JNX03_05745; anthranilate synthase component II: JNX03_05770. Alternatively: Chorismate + L-Glutamine <=> Anthranilate + Pyruvate + L-Glutamate (R00986, EC 4.1.3.27). Catalysed by anthranilate synthase component I: JNX03_05745; anthranilate synthase component II: JNX03_05770.
Step 2: Anthranilate <=> N-(5-Phospho-D-ribosyl)anthranilate. N-(5-Phospho-D-ribosyl)anthranilate + Diphosphate <=> Anthranilate + 5-Phospho-alpha-D-ribose 1-diphosphate (R01073, EC 2.4.2.18). Catalysed by anthranilate phosphoribosyltransferase: trpD (JNX03_05775).
Step 3: N-(5-Phospho-D-ribosyl)anthranilate <=> 1-(2-Carboxyphenylamino)-1-deoxy-D-ribulose 5-phosphate (R03509, EC 5.3.1.24). Catalysed by phosphoribosylanthranilate isomerase: JNX03_08995.
Step 4: 1-(2-Carboxyphenylamino)-1-deoxy-D-ribulose 5-phosphate <=> Indoleglycerol phosphate. 1-(2-Carboxyphenylamino)-1-deoxy-D-ribulose 5-phosphate <=> Indoleglycerol phosphate + CO2 + H2O (R03508, EC 4.1.1.48). Catalysed by indole-3-glycerol phosphate synthase: trpC (JNX03_05785).
Step 5: Indoleglycerol phosphate <=> L-Tryptophan. L-Serine + Indoleglycerol phosphate <=> L-Tryptophan + D-Glyceraldehyde 3-phosphate + H2O (R02722, EC 4.2.1.20). Catalysed by tryptophan synthase alpha chain: JNX03_18330; tryptophan synthase beta chain: trpB (JNX03_18265).

Leucine biosynthesis, 2-oxoisovalerate => 2-oxoisocaproate (module M00432, complete in this genome):
Step 1: 3-Methyl-2-oxobutanoic acid + Acetyl-CoA <=> alpha-Isopropylmalate. alpha-Isopropylmalate + CoA <=> Acetyl-CoA + 3-Methyl-2-oxobutanoic acid + H2O (R01213, EC 2.3.3.13). Catalysed by 2-isopropylmalate synthase: JNX03_05655, JNX03_15515.
Step 2: alpha-Isopropylmalate <=> (2R,3S)-3-Isopropylmalate. alpha-Isopropylmalate <=> 2-Isopropylmaleate + H2O (R03968, EC 4.2.1.33). Catalysed by 3-isopropylmalate/(R)-2-methylmalate dehydratase large subunit: leuC (JNX03_12325), leuC (JNX03_15985); 3-isopropylmalate/(R)-2-methylmalate dehydratase small subunit: leuD (JNX03_12330), leuD (JNX03_15990). Then: (2R,3S)-3-Isopropylmalate <=> 2-Isopropylmaleate + H2O (R04001, EC 4.2.1.33). Catalysed by 3-isopropylmalate/(R)-2-methylmalate dehydratase large subunit: leuC; 3-isopropylmalate/(R)-2-methylmalate dehydratase small subunit: leuD.
Step 3: (2R,3S)-3-Isopropylmalate => 4-Methyl-2-oxopentanoate. (2R,3S)-3-Isopropylmalate + NAD+ <=> (2S)-2-Isopropyl-3-oxosuccinate + NADH + H+ (R04426, EC 1.1.1.85). Catalysed by 3-isopropylmalate dehydrogenase: leuB (JNX03_12345). Then: 4-Methyl-2-oxopentanoate + CO2 <=> (2S)-2-Isopropyl-3-oxosuccinate (R01652). Non-enzymatic.

dTDP-L-Rha biosynthesis, Glc-1P => dTDP-L-Rha (module M00793, complete in this genome):
Step 1: D-Glucose 1-phosphate <=> dTDP-glucose. dTTP + D-Glucose 1-phosphate <=> Diphosphate + dTDP-glucose (R02328, EC 2.7.7.24). Catalysed by glucose-1-phosphate thymidylyltransferase: rfbA (JNX03_13775).
Step 2: dTDP-glucose <=> dTDP-4-oxo-6-deoxy-D-glucose. dTDP-glucose <=> dTDP-4-oxo-6-deoxy-D-glucose + H2O (R06513, EC 4.2.1.46). Catalysed by dTDP-glucose 4,6-dehydratase: rfbB (JNX03_13765).
Step 3: dTDP-4-oxo-6-deoxy-D-glucose <=> dTDP-4-dehydro-beta-L-rhamnose (R06514, EC 5.1.3.13). Catalysed by dTDP-4-dehydrorhamnose 3,5-epimerase: rfbC (JNX03_13760).
Step 4: dTDP-4-dehydro-beta-L-rhamnose <=> dTDP-L-rhamnose. dTDP-L-rhamnose + NADP+ <=> dTDP-4-dehydro-beta-L-rhamnose + NADPH + H+ (R02777, EC 1.1.1.133). Catalysed by dTDP-4-dehydrorhamnose reductase: rfbD (JNX03_13770).

Cysteine biosynthesis, serine => cysteine (module M00021, complete in this genome):
Step 1: L-Serine <=> O-Acetyl-L-serine. L-Serine + Acetyl-CoA <=> O-Acetyl-L-serine + CoA (R00586, EC 2.3.1.30). Catalysed by serine O-acetyltransferase: cysE (JNX03_02945).
Step 2: O-Acetyl-L-serine + Hydrogen sulfide <=> L-Cysteine. O-Acetyl-L-serine + Hydrogen sulfide <=> L-Cysteine + Acetate (R00897, EC 2.5.1.47). Catalysed by cysteine synthase: JNX03_05005, JNX03_13980.

C10-C20 isoprenoid biosynthesis, bacteria (module M00364, complete in this genome):
Step 1: Dimethylallyl diphosphate + Isopentenyl diphosphate <=> Geranyl diphosphate. Dimethylallyl diphosphate + Isopentenyl diphosphate <=> Diphosphate + Geranyl diphosphate (R01658, EC 2.5.1.1). Catalysed by farnesyl diphosphate synthase: JNX03_12815.
Step 2: Geranyl diphosphate + Isopentenyl diphosphate <=> trans,trans-Farnesyl diphosphate. Geranyl diphosphate + Isopentenyl diphosphate <=> Diphosphate + trans,trans-Farnesyl diphosphate (R02003, EC 2.5.1.10). Catalysed by farnesyl diphosphate synthase: JNX03_12815.
Step 3: trans,trans-Farnesyl diphosphate + Isopentenyl diphosphate <=> Geranylgeranyl diphosphate. Reaction R02061. No gene is listed for this step.

Histidine biosynthesis, PRPP => histidine (module M00026, partly present):
Step 1: 5-Phospho-alpha-D-ribose 1-diphosphate <=> 1-(5-Phospho-D-ribosyl)-ATP. 1-(5-Phospho-D-ribosyl)-ATP + Diphosphate <=> ATP + 5-Phospho-alpha-D-ribose 1-diphosphate (R01071, EC 2.4.2.17). Catalysed by ATP phosphoribosyltransferase: JNX03_17845; ATP phosphoribosyltransferase regulatory subunit: JNX03_17840.
Step 2: 1-(5-Phospho-D-ribosyl)-ATP <=> Phosphoribosyl-AMP. 1-(5-Phospho-D-ribosyl)-ATP + H2O <=> Phosphoribosyl-AMP + Diphosphate (R04035, EC 3.6.1.31). Catalysed by phosphoribosyl-ATP pyrophosphohydrolase: JNX03_01550.
Step 3: Phosphoribosyl-AMP <=> 5-(5-Phospho-D-ribosylaminoformimino)-1-(5-phosphoribosyl)-imidazole-4-carboxamide. Phosphoribosyl-AMP + H2O <=> 5-(5-Phospho-D-ribosylaminoformimino)-1-(5-phosphoribosyl)-imidazole-4-carboxamide (R04037, EC 3.5.4.19). Catalysed by phosphoribosyl-AMP cyclohydrolase: hisI (JNX03_03885).
Step 4: 5-(5-Phospho-D-ribosylaminoformimino)-1-(5-phosphoribosyl)-imidazole-4-carboxamide <=> N-(5'-Phospho-D-1'-ribulosylformimino)-5-amino-1-(5''-phospho-D-ribosyl)-4-imidazolecarboxamide (R04640, EC 5.3.1.16). Catalysed by phosphoribosylformimino-5-aminoimidazole carboxamide ribotide isomerase: hisA (JNX03_01560), JNX03_15890.
Step 5: N-(5'-Phospho-D-1'-ribulosylformimino)-5-amino-1-(5''-phospho-D-ribosyl)-4-imidazolecarboxamide <=> D-erythro-1-(Imidazol-4-yl)glycerol 3-phosphate. N-(5'-Phospho-D-1'-ribulosylformimino)-5-amino-1-(5''-phospho-D-ribosyl)-4-imidazolecarboxamide + L-Glutamine <=> D-erythro-1-(Imidazol-4-yl)glycerol 3-phosphate + 1-(5'-Phosphoribosyl)-5-amino-4-imidazolecarboxamide + L-Glutamate (R04558, EC 4.3.2.10). Catalysed by imidazole glycerol-phosphate synthase subunit HisF: hisF (JNX03_01555); imidazole glycerol-phosphate synthase subunit HisH: hisH (JNX03_01575).
Step 6: D-erythro-1-(Imidazol-4-yl)glycerol 3-phosphate <=> 3-(Imidazol-4-yl)-2-oxopropyl phosphate. D-erythro-1-(Imidazol-4-yl)glycerol 3-phosphate <=> 3-(Imidazol-4-yl)-2-oxopropyl phosphate + H2O (R03457, EC 4.2.1.19). Catalysed by imidazoleglycerol-phosphate dehydratase: hisB (JNX03_01580).
Step 7: 3-(Imidazol-4-yl)-2-oxopropyl phosphate <=> L-Histidinol phosphate. L-Histidinol phosphate + 2-Oxoglutarate <=> 3-(Imidazol-4-yl)-2-oxopropyl phosphate + L-Glutamate (R03243, EC 2.6.1.9). Catalysed by histidinol-phosphate aminotransferase: JNX03_00885, JNX03_09765.
Step 8: L-Histidinol phosphate <=> L-Histidinol. Reaction R03013. No gene is listed for this step.
Step 9: L-Histidinol <=> L-Histidinal. L-Histidinol + NAD+ <=> L-Histidinal + NADH + H+ (R03012, EC 1.1.1.23). Catalysed by histidinol dehydrogenase: hisD (JNX03_16275).
Step 10: L-Histidinal <=> L-Histidine. L-Histidinal + H2O + NAD+ <=> L-Histidine + NADH + H+ (R01163, EC 1.1.1.23). Catalysed by histidinol dehydrogenase: hisD.

Heme biosynthesis, plants and bacteria, glutamate => heme (module M00121, partly present):
Step 1: L-Glutamate <=> L-Glutamyl-tRNA(Glu). tRNA(Glu) + L-Glutamate + ATP <=> L-Glutamyl-tRNA(Glu) + Diphosphate + AMP (R05578, EC 6.1.1.17). Catalysed by glutamyl-tRNA synthetase: JNX03_05810, JNX03_15580.
Step 2: L-Glutamyl-tRNA(Glu) <=> (S)-4-Amino-5-oxopentanoate. Reaction R04109. No gene is listed for this step.
Step 3: (S)-4-Amino-5-oxopentanoate <=> 5-Aminolevulinate. Reaction R02272. No gene is listed for this step.
Step 4: 5-Aminolevulinate <=> Porphobilinogen. 2 5-Aminolevulinate <=> Porphobilinogen + 2 H2O (R00036, EC 4.2.1.24). Catalysed by porphobilinogen synthase: hemB (JNX03_04130).
Step 5: Porphobilinogen <=> Hydroxymethylbilane. 4 Porphobilinogen + H2O <=> Hydroxymethylbilane + 4 Ammonia (R00084, EC 2.5.1.61). Catalysed by hydroxymethylbilane synthase: hemC (JNX03_19780).
Step 6: Hydroxymethylbilane <=> Uroporphyrinogen III. Hydroxymethylbilane <=> Uroporphyrinogen III + H2O (R03165, EC 4.2.1.75). Catalysed by uroporphyrinogen-III synthase: JNX03_13650.
Step 7: Uroporphyrinogen III <=> Coproporphyrinogen III. Uroporphyrinogen III <=> Coproporphyrinogen III + 4 CO2 (R03197, EC 4.1.1.37). Catalysed by uroporphyrinogen decarboxylase: JNX03_19785.
Step 8: Coproporphyrinogen III <=> Protoporphyrinogen IX. Coproporphyrinogen III + Oxygen <=> Protoporphyrinogen IX + 2 CO2 + 2 H2O (R03220, EC 1.3.3.3). Catalysed by coproporphyrinogen III oxidase: hemF (JNX03_19575). Alternatively: Coproporphyrinogen III + 2 S-Adenosyl-L-methionine <=> Protoporphyrinogen IX + 2 CO2 + 2 L-Methionine + 2 5'-Deoxyadenosine (R06895, EC 1.3.98.3). Catalysed by oxygen-independent coproporphyrinogen III oxidase: hemN (JNX03_02440).
Step 9: Protoporphyrinogen IX => Protoporphyrin. Protoporphyrinogen IX + 3 Quinone <=> Protoporphyrin + 3 Hydroquinone (R09489, EC 1.3.5.3). Catalysed by menaquinone-dependent protoporphyrinogen oxidase: JNX03_15875. Alternatively: Protoporphyrinogen IX + 3 Acceptor <=> Protoporphyrin + 3 Reduced acceptor (R12605, EC 1.3.99.-). Catalysed by protoporphyrinogen IX oxidase: JNX03_13475.
Step 10: Protoporphyrin <=> Heme. Protoporphyrin + Fe2+ <=> Heme + 2 H+ (R00310, EC 4.98.1.1). Catalysed by protoporphyrin/coproporphyrin ferrochelatase: JNX03_13300.

Riboflavin biosynthesis, plants and bacteria, GTP => riboflavin/FMN/FAD (module M00125, partly present):
Step 1: GTP <=> 2,5-Diamino-6-(5-phospho-D-ribosylamino)pyrimidin-4(3H)-one. GTP + 4 H2O <=> Formate + 2,5-Diamino-6-(5-phospho-D-ribosylamino)pyrimidin-4(3H)-one + 2 Orthophosphate (R00425, EC 3.5.4.25). Catalysed by GTP cyclohydrolase II: ribA (JNX03_14780); 3,4-dihydroxy 2-butanone 4-phosphate synthase / GTP cyclohydrolase II: ribB (JNX03_01335).
Step 2: 2,5-Diamino-6-(5-phospho-D-ribosylamino)pyrimidin-4(3H)-one <=> 5-Amino-6-(5'-phosphoribosylamino)uracil. 2,5-Diamino-6-(5-phospho-D-ribosylamino)pyrimidin-4(3H)-one + H2O <=> 5-Amino-6-(5'-phosphoribosylamino)uracil + Ammonia (R03459, EC 3.5.4.26). Catalysed by diaminohydroxyphosphoribosylaminopyrimidine deaminase / 5-amino-6-(5-phosphoribosylamino)uracil reductase: ribD (JNX03_01305).
Step 3: 5-Amino-6-(5'-phosphoribosylamino)uracil <=> 5-Amino-6-(5'-phospho-D-ribitylamino)uracil. 5-Amino-6-(5'-phospho-D-ribitylamino)uracil + NADP+ <=> 5-Amino-6-(5'-phosphoribosylamino)uracil + NADPH + H+ (R03458, EC 1.1.1.193). Catalysed by diaminohydroxyphosphoribosylaminopyrimidine deaminase / 5-amino-6-(5-phosphoribosylamino)uracil reductase: ribD.
Step 4: 5-Amino-6-(5'-phospho-D-ribitylamino)uracil <=> 5-Amino-6-(1-D-ribitylamino)uracil. Reaction R07280. No gene is listed for this step.
Step 5: New starting compound: D-Ribulose 5-phosphate <=> L-3,4-Dihydroxybutan-2-one 4-phosphate. D-Ribulose 5-phosphate <=> L-3,4-Dihydroxybutan-2-one 4-phosphate + Formate (R07281, EC 4.1.99.12). Catalysed by 3,4-dihydroxy 2-butanone 4-phosphate synthase / GTP cyclohydrolase II: ribB.
Step 6: 5-Amino-6-(1-D-ribitylamino)uracil + L-3,4-Dihydroxybutan-2-one 4-phosphate <=> 6,7-Dimethyl-8-(D-ribityl)lumazine. 5-Amino-6-(1-D-ribitylamino)uracil + L-3,4-Dihydroxybutan-2-one 4-phosphate <=> 6,7-Dimethyl-8-(D-ribityl)lumazine + 2 H2O + Orthophosphate (R04457, EC 2.5.1.78). Catalysed by 6,7-dimethyl-8-ribityllumazine synthase: JNX03_01340, JNX03_12755.
Step 7: 6,7-Dimethyl-8-(D-ribityl)lumazine <=> Riboflavin. 2 6,7-Dimethyl-8-(D-ribityl)lumazine <=> Riboflavin + 5-Amino-6-(1-D-ribitylamino)uracil (R00066, EC 2.5.1.9). Catalysed by riboflavin synthase: JNX03_01325.
Step 8: Riboflavin <=> FMN. ATP + Riboflavin <=> ADP + FMN (R00549, EC 2.7.1.26). Catalysed by riboflavin kinase / FMN adenylyltransferase: JNX03_09650.
Step 9: FMN <=> FAD. ATP + FMN <=> Diphosphate + FAD (R00161, EC 2.7.7.2). Catalysed by riboflavin kinase / FMN adenylyltransferase: JNX03_09650.

Lysine biosynthesis, DAP aminotransferase pathway, aspartate => lysine (module M00527, partly present):
Step 1: L-Aspartate <=> 4-Phospho-L-aspartate. ATP + L-Aspartate <=> ADP + 4-Phospho-L-aspartate (R00480, EC 2.7.2.4). Catalysed by aspartate kinase: JNX03_00505.
Step 2: 4-Phospho-L-aspartate <=> L-Aspartate 4-semialdehyde. L-Aspartate 4-semialdehyde + Orthophosphate + NADP+ <=> 4-Phospho-L-aspartate + NADPH + H+ (R02291, EC 1.2.1.11). Catalysed by aspartate-semialdehyde dehydrogenase: JNX03_14610.
Step 3: L-Aspartate 4-semialdehyde <=> (2S,4S)-4-Hydroxy-2,3,4,5-tetrahydrodipicolinate. L-Aspartate 4-semialdehyde + Pyruvate <=> (2S,4S)-4-Hydroxy-2,3,4,5-tetrahydrodipicolinate + H2O (R10147, EC 4.3.3.7). Catalysed by 4-hydroxy-tetrahydrodipicolinate synthase: JNX03_07245, JNX03_11965, JNX03_17065.
Step 4: (2S,4S)-4-Hydroxy-2,3,4,5-tetrahydrodipicolinate <=> 2,3,4,5-Tetrahydrodipicolinate. 2,3,4,5-Tetrahydrodipicolinate + NAD+ + H2O <=> (2S,4S)-4-Hydroxy-2,3,4,5-tetrahydrodipicolinate + NADH + H+ (R04198, EC 1.17.1.8). Catalysed by 4-hydroxy-tetrahydrodipicolinate reductase: JNX03_14975. Alternatively: 2,3,4,5-Tetrahydrodipicolinate + NADP+ + H2O <=> (2S,4S)-4-Hydroxy-2,3,4,5-tetrahydrodipicolinate + NADPH + H+ (R04199, EC 1.17.1.8). Catalysed by 4-hydroxy-tetrahydrodipicolinate reductase: JNX03_14975.
Step 5: 2,3,4,5-Tetrahydrodipicolinate <=> LL-2,6-Diaminoheptanedioate. Reaction R07613. No gene is listed for this step.
Step 6: LL-2,6-Diaminoheptanedioate <=> meso-2,6-Diaminoheptanedioate (R02735, EC 5.1.1.7). Catalysed by diaminopimelate epimerase: JNX03_12720.
Step 7: meso-2,6-Diaminoheptanedioate <=> L-Lysine. meso-2,6-Diaminoheptanedioate <=> L-Lysine + CO2 (R00451, EC 4.1.1.20). Catalysed by diaminopimelate decarboxylase: lysA (JNX03_17945).

Siroheme biosynthesis, glutamyl-tRNA => siroheme (module M00846, partly present):
Step 1: L-Glutamyl-tRNA(Glu) <=> (S)-4-Amino-5-oxopentanoate. Reaction R04109. No gene is listed for this step.
Step 2: (S)-4-Amino-5-oxopentanoate <=> 5-Aminolevulinate. Reaction R02272. No gene is listed for this step.
Step 3: 5-Aminolevulinate <=> Porphobilinogen. Reaction R00036 (hemB), as in step 4 of module M00121.
Step 4: Porphobilinogen <=> Hydroxymethylbilane. Reaction R00084 (hemC), as in step 5 of module M00121.
Step 5: Hydroxymethylbilane <=> Uroporphyrinogen III. Reaction R03165 (JNX03_13650), as in step 6 of module M00121.
Step 6: Uroporphyrinogen III <=> Precorrin 2. 2 S-Adenosyl-L-methionine + Uroporphyrinogen III <=> 2 S-Adenosyl-L-homocysteine + Precorrin 2 (R03194, EC 2.1.1.107). Catalysed by uroporphyrin-III C-methyltransferase / precorrin-2 dehydrogenase / sirohydrochlorin ferrochelatase: cobA (JNX03_03235); uroporphyrin-III C-methyltransferase: cobA (JNX03_14290).
Step 7: Precorrin 2 <=> Sirohydrochlorin. Precorrin 2 + NAD+ <=> Sirohydrochlorin + NADH + H+ (R03947, EC 1.3.1.76). Catalysed by uroporphyrin-III C-methyltransferase / precorrin-2 dehydrogenase / sirohydrochlorin ferrochelatase: cobA.
Step 8: Sirohydrochlorin <=> Siroheme. Siroheme + 2 H+ <=> Fe2+ + Sirohydrochlorin (R02864, EC 4.99.1.4). Catalysed by uroporphyrin-III C-methyltransferase / precorrin-2 dehydrogenase / sirohydrochlorin ferrochelatase: cobA.

Glyoxylate cycle (module M00012, partly present):
Step 1: Acetyl-CoA + Oxaloacetate <=> Citrate. Citrate + CoA <=> Acetyl-CoA + H2O + Oxaloacetate (R00351, EC 2.3.3.1). Catalysed by citrate synthase: gltA (JNX03_05815).
Step 2: Citrate <=> cis-Aconitate. Citrate <=> cis-Aconitate + H2O (R01325, EC 4.2.1.3). Catalysed by aconitate hydratase A / 2-methylisocitrate dehydratase: acnA (JNX03_01990).
Step 3: cis-Aconitate <=> Isocitrate. Isocitrate <=> cis-Aconitate + H2O (R01900, EC 4.2.1.3). Catalysed by aconitate hydratase A / 2-methylisocitrate dehydratase: acnA.
Step 4: Isocitrate <=> Glyoxylate. Reaction R00479. No gene is listed for this step.
Step 5: Acetyl-CoA + Glyoxylate <=> (S)-Malate. (S)-Malate + CoA <=> Acetyl-CoA + H2O + Glyoxylate (R00472, EC 2.3.3.9). Catalysed by malate synthase: JNX03_06425.
Step 6: (S)-Malate <=> Oxaloacetate. (S)-Malate + NAD+ <=> Oxaloacetate + NADH + H+ (R00342, EC 1.1.1.37). Catalysed by malate dehydrogenase: mdh (JNX03_18070).

Ubiquinone biosynthesis, prokaryotes, chorismate (+ polyprenyl-PP) => ubiquinol (module M00117, partly present):
Step 1: Chorismate <=> 4-Hydroxybenzoate. Reaction R01302. No gene is listed for this step.
Step 2: 4-Hydroxybenzoate + all-trans-Polyprenyl diphosphate <=> 4-Hydroxy-3-polyprenylbenzoate. all-trans-Polyprenyl diphosphate + 4-Hydroxybenzoate <=> 4-Hydroxy-3-polyprenylbenzoate + Diphosphate (R05000, EC 2.5.1.39). Catalysed by 4-hydroxybenzoate polyprenyltransferase: JNX03_10015.
Step 3: 4-Hydroxy-3-polyprenylbenzoate <=> 2-Polyprenylphenol. Reaction R04985. No gene is listed for this step.
Step 4: 2-Polyprenylphenol <=> 2-Polyprenyl-6-hydroxyphenol. Reaction R08768. No gene is listed for this step.
Step 5: 2-Polyprenyl-6-hydroxyphenol <=> 2-Polyprenyl-6-methoxyphenol. 2-Polyprenyl-6-hydroxyphenol + S-Adenosyl-L-methionine <=> 2-Polyprenyl-6-methoxyphenol + S-Adenosyl-L-homocysteine (R08769, EC 2.1.1.222). Catalysed by 2-polyprenyl-6-hydroxyphenyl methylase / 3-demethylubiquinone-9 3-methyltransferase: ubiG (JNX03_13270).
Step 6: 2-Polyprenyl-6-methoxyphenol <=> 2-Methoxy-6-all-trans-polyprenyl-1,4-benzoquinol. 2-Polyprenyl-6-methoxyphenol + Oxygen <=> 2-Methoxy-6-all-trans-polyprenyl-1,4-benzoquinol + H2O (R12658, EC 1.14.13.-). Catalysed by 2-octaprenyl-6-methoxyphenol hydroxylase: JNX03_06755, JNX03_14815.
Step 7: 2-Methoxy-6-all-trans-polyprenyl-1,4-benzoquinol <=> 5-Methoxy-2-methyl-3-(all-trans-polyprenyl)benzene-1,4-diol. S-Adenosyl-L-methionine + 2-Methoxy-6-all-trans-polyprenyl-1,4-benzoquinol <=> S-Adenosyl-L-homocysteine + 5-Methoxy-2-methyl-3-(all-trans-polyprenyl)benzene-1,4-diol (R09737, EC 2.1.1.201). Catalysed by demethylmenaquinone methyltransferase / 2-methoxy-6-polyprenyl-1,4-benzoquinol methylase: ubiE (JNX03_13955).
Step 8: 5-Methoxy-2-methyl-3-(all-trans-polyprenyl)benzene-1,4-diol <=> 3-Demethylubiquinol. Reaction R12067. No gene is listed for this step.
Step 9: 3-Demethylubiquinol <=> Ubiquinol. S-Adenosyl-L-methionine + 3-Demethylubiquinol <=> S-Adenosyl-L-homocysteine + Ubiquinol (R12657, EC 2.1.1.64). Catalysed by 2-polyprenyl-6-hydroxyphenyl methylase / 3-demethylubiquinone-9 3-methyltransferase: ubiG.

Threonine biosynthesis, aspartate => homoserine => threonine (module M00018, partly present):
Step 1: L-Aspartate <=> 4-Phospho-L-aspartate. Reaction R00480 (JNX03_00505), as in step 1 of module M00527.
Step 2: 4-Phospho-L-aspartate <=> L-Aspartate 4-semialdehyde. Reaction R02291 (JNX03_14610), as in step 2 of module M00527.
Step 3: L-Aspartate 4-semialdehyde <=> L-Homoserine. L-Homoserine + NAD+ <=> L-Aspartate 4-semialdehyde + NADH + H+ (R01773, EC 1.1.1.3). Catalysed by homoserine dehydrogenase: JNX03_07040. Alternatively: L-Homoserine + NADP+ <=> L-Aspartate 4-semialdehyde + NADPH + H+ (R01775, EC 1.1.1.3). Catalysed by homoserine dehydrogenase: JNX03_07040.
Step 4: L-Homoserine <=> O-Phospho-L-homoserine. Reaction R01771. No gene is listed for this step.
Step 5: O-Phospho-L-homoserine <=> L-Threonine. O-Phospho-L-homoserine + H2O <=> L-Threonine + Orthophosphate (R01466, EC 4.2.3.1). Catalysed by threonine synthase: JNX03_00420.

Ornithine-ammonia cycle (module M00978, partly present):
Step 1: Ammonia <=> L-Glutamine. ATP + L-Glutamate + Ammonia <=> ADP + Orthophosphate + L-Glutamine (R00253, EC 6.3.1.2). Catalysed by glutamine synthetase: glnA (JNX03_02080), JNX03_02245, JNX03_07405, JNX03_07415, JNX03_16665.
Step 2: L-Glutamine <=> Carbamoyl phosphate. 2 ATP + L-Glutamine + HCO3- + H2O <=> 2 ADP + Orthophosphate + L-Glutamate + Carbamoyl phosphate (R00575, EC 6.3.5.5). Catalysed by carbamoyl-phosphate synthase large subunit: carB (JNX03_09445); carbamoyl-phosphate synthase small subunit: carA (JNX03_06735).
Step 3: Carbamoyl phosphate <=> L-Citrulline. Carbamoyl phosphate + L-Ornithine <=> Orthophosphate + L-Citrulline (R01398, EC 2.1.3.3). Catalysed by ornithine carbamoyltransferase: argF (JNX03_08895).
Step 4: L-Citrulline <=> N-(L-Arginino)succinate. ATP + L-Citrulline + L-Aspartate <=> AMP + Diphosphate + N-(L-Arginino)succinate (R01954, EC 6.3.4.5). Catalysed by argininosuccinate synthase: JNX03_13380.
Step 5: N-(L-Arginino)succinate <=> L-Arginine. N-(L-Arginino)succinate <=> Fumarate + L-Arginine (R01086, EC 4.3.2.1). Catalysed by argininosuccinate lyase: argH (JNX03_17925).
Step 6: L-Arginine <=> CO2 + Ammonia. Reaction R13308. No gene is listed for this step.

Phenylalanine biosynthesis, chorismate => phenylpyruvate => phenylalanine (module M00024, partly present):
Step 1: Chorismate <=> Prephenate (R01715, EC 5.4.99.5). Catalysed by chorismate mutase: JNX03_11265.
Step 2: Prephenate <=> Phenylpyruvate. Prephenate <=> Phenylpyruvate + H2O + CO2 (R01373, EC 4.2.1.51). Catalysed by prephenate dehydratase: JNX03_11530.
Step 3: Phenylpyruvate <=> L-Phenylalanine. L-Phenylalanine + 2-Oxoglutarate <=> Phenylpyruvate + L-Glutamate (R00694, EC 2.6.1.1, 2.6.1.9). Catalysed by aspartate aminotransferase: JNX03_07585, JNX03_16620, JNX03_20230; aspartate aminotransferase: JNX03_12165; histidinol-phosphate aminotransferase: JNX03_00885, JNX03_09765.

Pantothenate biosynthesis, valine/L-aspartate => pantothenate (module M00119, partly present):
Step 1: L-Valine <=> 3-Methyl-2-oxobutanoic acid. Reaction R01214 (JNX03_12795, JNX03_16485, JNX03_18215), as in step 5 of module M00019.
Step 2: 3-Methyl-2-oxobutanoic acid <=> 2-Dehydropantoate. 5,10-Methylenetetrahydrofolate + 3-Methyl-2-oxobutanoic acid + H2O <=> Tetrahydrofolate + 2-Dehydropantoate (R01226, EC 2.1.2.11). Catalysed by 3-methyl-2-oxobutanoate hydroxymethyltransferase: JNX03_17350.
Step 3: 2-Dehydropantoate <=> (R)-Pantoate. (R)-Pantoate + NADP+ <=> 2-Dehydropantoate + NADPH + H+ (R02472, EC 1.1.1.169). Catalysed by 2-dehydropantoate 2-reductase: JNX03_08890.
Step 4: New starting compound: L-Aspartate <=> beta-Alanine. Reaction R00489. No gene is listed for this step.
Step 5: (R)-Pantoate + beta-Alanine <=> Pantothenate. Reaction R02473. No gene is listed for this step.

Further reactions:
3-Oxo-OPC8-CoA <=> OPC6-CoA. OPC6-CoA + Acetyl-CoA <=> CoA + 3-Oxo-OPC8-CoA (R07891, EC 2.3.1.16). Catalysed by acetyl-CoA acyltransferase: JNX03_16425.
3-Oxo-OPC6-CoA <=> OPC4-CoA. OPC4-CoA + Acetyl-CoA <=> CoA + 3-Oxo-OPC6-CoA (R07895, EC 2.3.1.16). Catalysed by acetyl-CoA acyltransferase: JNX03_16425.
3-Oxo-OPC4-CoA <=> (+)-7-Isojasmonic acid CoA. (+)-7-Isojasmonic acid CoA + Acetyl-CoA <=> CoA + 3-Oxo-OPC4-CoA (R07899, EC 2.3.1.16). Catalysed by acetyl-CoA acyltransferase: JNX03_16425.
Acetyl-CoA <=> Acetoacetyl-CoA. 2 Acetyl-CoA <=> CoA + Acetoacetyl-CoA (R00238, EC 2.3.1.16, 2.3.1.9). Catalysed by acetyl-CoA C-acetyltransferase: JNX03_09310, JNX03_09785, JNX03_11625, JNX03_13965, JNX03_14870, JNX03_16425.
(S)-3-Hydroxy-3-methylglutaryl-CoA <=> (R)-Mevalonate. (R)-Mevalonate + CoA + 2 NAD+ <=> (S)-3-Hydroxy-3-methylglutaryl-CoA + 2 NADH + 2 H+ (R02081, EC 1.1.1.88). Catalysed by hydroxymethylglutaryl-CoA reductase: JNX03_18575.
5-Methylphenazine-1-carboxylate <=> Pyocyanine. 5-Methylphenazine-1-carboxylate + NADH + Oxygen <=> Pyocyanine + NAD+ + CO2 + H2O (R11346, EC 1.14.13.218). Catalysed by 5-methylphenazine-1-carboxylate 1-monooxygenase: JNX03_12645.
(1R,6R)-6-Hydroxy-2-succinylcyclohexa-2,4-diene-1-carboxylate <=> 2-Succinylbenzoate. 2-Succinylbenzoate + H2O <=> (1R,6R)-6-Hydroxy-2-succinylcyclohexa-2,4-diene-1-carboxylate (R04031, EC 4.2.1.113). Catalysed by o-succinylbenzoate synthase: menC (JNX03_19005).
2-Phosphoglycolate <=> Glycolate. 2-Phosphoglycolate + H2O <=> Glycolate + Orthophosphate (R01334, EC 3.1.3.18). Catalysed by phosphoglycolate phosphatase: JNX03_06300, JNX03_07280, JNX03_10525.
Glycolate + Oxygen <=> Glyoxylate + Hydrogen peroxide (R00475, EC 1.1.3.15). Catalysed by glycolate dehydrogenase FAD-linked subunit: JNX03_12295; glycolate dehydrogenase FAD-binding subunit: JNX03_12290; glycolate dehydrogenase iron-sulfur subunit: glcF (JNX03_12285).
Glyoxylate + L-Glutamate <=> 2-Oxoglutarate + Glycine. Glycine + 2-Oxoglutarate <=> Glyoxylate + L-Glutamate (R00372, EC 2.6.1.44). Catalysed by alanine-glyoxylate transaminase / serine-glyoxylate transaminase / serine-pyruvate transaminase: JNX03_00875.
Glycine <=> L-Serine. 5,10-Methylenetetrahydrofolate + Glycine + H2O <=> Tetrahydrofolate + L-Serine (R00945, EC 2.1.2.1). Catalysed by glycine hydroxymethyltransferase: JNX03_04775, JNX03_09405.
L-Serine + Glyoxylate <=> Hydroxypyruvate + Glycine (R00588, EC 2.6.1.45). Catalysed by alanine-glyoxylate transaminase / serine-glyoxylate transaminase / serine-pyruvate transaminase: JNX03_00875.
Hydroxypyruvate <=> D-Glycerate. D-Glycerate + NAD+ <=> Hydroxypyruvate + NADH + H+ (R01388, EC 1.1.1.26, 1.1.1.81). Catalysed by glyoxylate reductase: JNX03_17675; glyoxylate/hydroxypyruvate reductase: JNX03_15475.
Hydroxypyruvate <=> D-Glycerate. D-Glycerate + NADP+ <=> Hydroxypyruvate + NADPH + H+ (R01392, EC 1.1.1.79, 1.1.1.81). Catalysed by glyoxylate/hydroxypyruvate reductase: JNX03_15475.
Glycine <=> Ammonia. Glycine + Tetrahydrofolate + NAD+ <=> 5,10-Methylenetetrahydrofolate + Ammonia + CO2 + NADH + H+ (R01221, EC 1.4.1.27). Catalysed by glycine cleavage system P protein (glycine dehydrogenase): gcvP (JNX03_15605); dihydrolipoyl dehydrogenase: lpdA (JNX03_03045), lpdA (JNX03_17985); glycine cleavage system T protein (aminomethyltransferase): gcvT (JNX03_15595); glycine cleavage system H protein: gcvH (JNX03_15600).
Demethylmenaquinol <=> Menaquinol. Demethylmenaquinol + S-Adenosyl-L-methionine <=> Menaquinol + S-Adenosyl-L-homocysteine (R09736, EC 2.1.1.163). Catalysed by demethylmenaquinone methyltransferase / 2-methoxy-6-polyprenyl-1,4-benzoquinol methylase: ubiE.
D-Fructose 6-phosphate <=> D-Mannose 6-phosphate. D-Mannose 6-phosphate <=> D-Fructose 6-phosphate (R00772, EC 5.3.1.8). Catalysed by mannose-1-phosphate guanylyltransferase / mannose-6-phosphate isomerase: JNX03_13780.
D-Mannose 6-phosphate <=> D-Mannose 1-phosphate (R01818, EC 5.4.2.8). Catalysed by phosphomannomutase / phosphoglucomutase: JNX03_08990.
D-Mannose 1-phosphate <=> GDP-mannose. GTP + D-Mannose 1-phosphate <=> Diphosphate + GDP-mannose (R00885, EC 2.7.7.13). Catalysed by mannose-1-phosphate guanylyltransferase / mannose-6-phosphate isomerase: JNX03_13780.
Glycine <=> 5-Aminolevulinate. Succinyl-CoA + Glycine <=> 5-Aminolevulinate + CoA + CO2 (R00830, EC 2.3.1.37). Catalysed by 5-aminolevulinate synthase: hemA (JNX03_03410).
Anthranilate <=> Anthraniloyl-CoA. ATP + Anthranilate + CoA <=> AMP + Diphosphate + Anthraniloyl-CoA (R00982, EC 6.2.1.32). Catalysed by 2-aminobenzoate-CoA ligase: JNX03_02595.
Anthraniloyl-CoA <=> 2-Methylquinolin-4-ol. Anthraniloyl-CoA + 2 Malonyl-CoA <=> 2-Methylquinolin-4-ol + 3 CO2 + 3 CoA (R12049, EC 2.3.1.-). Catalysed by acyl carrier protein: JNX03_02840, JNX03_04790.
Indoleglycerol phosphate <=> Indole. Indoleglycerol phosphate <=> Indole + D-Glyceraldehyde 3-phosphate (R02340, EC 4.2.1.20). Catalysed by tryptophan synthase alpha chain: JNX03_18330; tryptophan synthase beta chain: trpB.
L-Methionine <=> S-Adenosyl-L-methionine. Orthophosphate + Diphosphate + S-Adenosyl-L-methionine <=> ATP + L-Methionine + H2O (R00177, EC 2.5.1.6). Catalysed by S-adenosylmethionine synthetase: JNX03_09040.
L-Tryptophan <=> Tryptamine. L-Tryptophan <=> Tryptamine + CO2 (R00685, EC 4.1.1.105, 4.1.1.28). Catalysed by aromatic-L-amino-acid/L-tryptophan decarboxylase: JNX03_18460.
